28141.1048 (emmamglass/ProbioticsAndWomensHealth): Cyanoamino acid metabolism
Organism: Cronobacter sakazakii
3 reactions and 6 genes.
The model file names no subsystems; reactions are grouped by the subsystem or pathway that their identifiers have in BiGG, VMH, KEGG or MetaCyc, so a group may be only a fragment of its pathway.
Identifiers like noa:BKM31_32915 are KEGG genes, often of other species, which seem to stand in for this genome's matching genes.

- H2O + (R)-Prunasin ⇌ Mandelonitrile + ALPHA-D-GLUCOSE in the cytosol. (R)-Prunasin beta-D-glucohydrolase (EC 3.2.1.118), encoded by noa:BKM31_32915 or csk:ES15_1350 or mfol:DXT68_14260 or enc:ECL_02390 or now:GBF35_11770.
- (R)-Prunasin + ALPHA-D-GLUCOSE ⇌ (R)-Amygdalin + H2O in the cytosol. amygdalin beta-glucosidase (EC 3.2.1.117), encoded by noa:BKM31_32915 or csk:ES15_1350 or mfol:DXT68_14260 or enc:ECL_02390 or now:GBF35_11770.
- L-3-Cyanoalanine + L-Glutamate ⇌ gamma-Glutamyl-beta-cyanoalanine + H2O in the cytosol. (5-Glutamyl)-peptide:amino-acid 5-glutamyltransferase (EC 2.3.2.2), encoded by csj:CSK29544_01189.

Genes: noa:BKM31_32915, csk:ES15_1350, mfol:DXT68_14260, enc:ECL_02390, now:GBF35_11770, csj:CSK29544_01189